One subsystem of AGORA2 Escherichia coli KTE73, a genome-scale metabolic model of Escherichia coli KTE73, version 2.01: 1154 reactions (part 2 of 6).

reaction | equation | compartment | EC | gene rule | PMID
L-alanyl-L-aspartate diffusion extracellular to periplasm | L-alanyl-L-aspartate [extracellular space] <-> L-alanyl-L-aspartate [periplasm] | several | - | - | -
L-alanyl-L-aspartate transport via ABC system, periplasmatic | L-alanyl-L-aspartate [periplasm] + ATP [cytosol] + H2O [cytosol] -> ADP [cytosol] + L-alanyl-L-aspartate [cytosol] + H+ [cytosol] + phosphate [cytosol] | several | - | - | -
L-alanyl-L-glutamine diffusion extracellular to periplasm | L-alanyl-L-glutamine [extracellular space] <-> L-alanyl-L-glutamine [periplasm] | several | - | - | -
L-alanyl-L-glutamine transport via ABC system, periplasmatic | L-alanyl-L-glutamine [periplasm] + ATP [cytosol] + H2O [cytosol] -> ADP [cytosol] + L-alanyl-L-glutamine [cytosol] + H+ [cytosol] + phosphate [cytosol] | several | - | - | -
L-alanyl-L-glutamate diffusion extracellular to periplasm | L-alanyl-L-glutamate [extracellular space] <-> L-alanyl-L-glutamate [periplasm] | several | - | - | -
L-alanyl-L-glutamate transport via ABC system, periplasmatic | L-alanyl-L-glutamate [periplasm] + ATP [cytosol] + H2O [cytosol] -> ADP [cytosol] + L-alanyl-L-glutamate [cytosol] + H+ [cytosol] + phosphate [cytosol] | several | - | - | -
L-alanylglycine diffusion extracellular to periplasm | L-alanylglycine [extracellular space] <-> L-alanylglycine [periplasm] | several | - | - | -
L-alanylglycine transport via ABC system, periplasmatic | L-alanylglycine [periplasm] + ATP [cytosol] + H2O [cytosol] -> ADP [cytosol] + L-alanylglycine [cytosol] + H+ [cytosol] + phosphate [cytosol] | several | - | - | -
L-alanyl-L-histidine diffusion extracellular to periplasm | L-alanyl-L-histidine [extracellular space] <-> L-alanyl-L-histidine [periplasm] | several | - | - | -
L-alanyl-L-histidine transport via ABC system, periplasmatic | L-alanyl-L-histidine [periplasm] + ATP [cytosol] + H2O [cytosol] -> ADP [cytosol] + L-alanyl-L-histidine [cytosol] + H+ [cytosol] + phosphate [cytosol] | several | - | - | -
L-alanyl-L-leucine diffusion extracellular to periplasm | L-alanyl-L-leucine [extracellular space] <-> L-alanyl-L-leucine [periplasm] | several | - | - | -
L-alanyl-L-leucine transport via ABC system, periplasmatic | L-alanyl-L-leucine [periplasm] + ATP [cytosol] + H2O [cytosol] -> ADP [cytosol] + L-alanyl-L-leucine [cytosol] + H+ [cytosol] + phosphate [cytosol] | several | - | - | -
L-alanyl-L-threonine diffusion extracellular to periplasm | L-alanyl-L-threonine [extracellular space] <-> L-alanyl-L-threonine [periplasm] | several | - | - | -
L-alanyl-L-threonine transport via ABC system, periplasmatic | L-alanyl-L-threonine [periplasm] + ATP [cytosol] + H2O [cytosol] -> ADP [cytosol] + L-alanyl-L-threonine [cytosol] + H+ [cytosol] + phosphate [cytosol] | several | - | - | -
D-alanine diffusion extracellular to periplasm | D-alanine [extracellular space] <-> D-alanine [periplasm] | several | - | - | -
D-Alanine Transport via Proton Symport, periplasmatic | D-alanine [periplasm] + H+ [periplasm] <-> D-alanine [cytosol] + H+ [cytosol] | several | - | - | -
L-alanine diffusion extracellular to periplasm | L-alanine [extracellular space] <-> L-alanine [periplasm] | several | - | - | -
Transport of Alanine via Pat4, periplasmatic | L-alanine [periplasm] <-> L-alanine [cytosol] | several | - | - | -
L-alanine transport in via proton symport, periplasmatic | L-alanine [periplasm] + H+ [periplasm] -> L-alanine [cytosol] + H+ [cytosol] | several | - | - | -
4-Hydroxyalprazolam Glucuronide diffusion extracellular to periplasm | 4-Hydroxyalprazolam Glucuronide [extracellular space] <-> 4-Hydroxyalprazolam Glucuronide [periplasm] | several | - | - | -
Glucuronate transport in via proton symport 4-Hydroxyalprazolam Glucuronide, periplasmatic | 4-Hydroxyalprazolam Glucuronide [periplasm] + H+ [periplasm] -> 4-Hydroxyalprazolam Glucuronide [cytosol] + H+ [cytosol] | several | - | - | -
beta-glucuronidase reaction product export 4-Hydroxyalprazolam, periplasmatic | 4-Hydroxyalprazolam [cytosol] -> 4-Hydroxyalprazolam [periplasm] | several | - | - | -
4-Hydroxyalprazolam diffusion extracellular to periplasm | 4-Hydroxyalprazolam [extracellular space] <-> 4-Hydroxyalprazolam [periplasm] | several | - | - | -
Alpha-Hydroxyalprazolam Glucuronide diffusion extracellular to periplasm | Alpha-Hydroxyalprazolam Glucuronide [extracellular space] <-> Alpha-Hydroxyalprazolam Glucuronide [periplasm] | several | - | - | -
Glucuronate transport in via proton symport Alpha-Hydroxyalprazolam Glucuronide, periplasmatic | Alpha-Hydroxyalprazolam Glucuronide [periplasm] + H+ [periplasm] -> Alpha-Hydroxyalprazolam Glucuronide [cytosol] + H+ [cytosol] | several | - | - | -
beta-glucuronidase reaction product export Alpha-Hydroxyalprazolam, periplasmatic | Alpha-Hydroxyalprazolam [cytosol] -> Alpha-Hydroxyalprazolam [periplasm] | several | - | - | -
Alpha-Hydroxyalprazolam diffusion extracellular to periplasm | Alpha-Hydroxyalprazolam [extracellular space] <-> Alpha-Hydroxyalprazolam [periplasm] | several | - | - | -
Desmethylalfentanil Glucuronide (AM14 Glucuronide) diffusion extracellular to periplasm | Desmethylalfentanil Glucuronide (AM14 Glucuronide) [extracellular space] <-> Desmethylalfentanil Glucuronide (AM14 Glucuronide) [periplasm] | several | - | - | -
Glucuronate transport in via proton symport Desmethylalfentanil Glucuronide (AM14 Glucuronide), periplasmatic | Desmethylalfentanil Glucuronide (AM14 Glucuronide) [periplasm] + H+ [periplasm] -> Desmethylalfentanil Glucuronide (AM14 Glucuronide) [cytosol] + H+ [cytosol] | several | - | - | -
beta-glucuronidase reaction product export Desmethylalfentanil (AM14), periplasmatic | Desmethylalfentanil (AM14) [cytosol] -> Desmethylalfentanil (AM14) [periplasm] | several | - | - | -
Desmethylalfentanil (AM14) diffusion extracellular to periplasm | Desmethylalfentanil (AM14) [extracellular space] <-> Desmethylalfentanil (AM14) [periplasm] | several | - | - | -
beta-glucuronidase reaction product export AM1c (cyclosporine), periplasmatic | AM1c (cyclosporine) [cytosol] -> AM1c (cyclosporine) [periplasm] | several | - | - | -
AM1c (cyclosporine) diffusion extracellular to periplasm | AM1c (cyclosporine) [extracellular space] <-> AM1c (cyclosporine) [periplasm] | several | - | - | -
AM1c-glucuronide (cyclosporine) diffusion extracellular to periplasm | AM1c-glucuronide (cyclosporine) [extracellular space] <-> AM1c-glucuronide (cyclosporine) [periplasm] | several | - | - | -
Glucuronate transport in via proton symport AM1c-glucuronide (cyclosporine), periplasmatic | AM1c-glucuronide (cyclosporine) [periplasm] + H+ [periplasm] -> AM1c-glucuronide (cyclosporine) [cytosol] + H+ [cytosol] | several | - | - | -
N-(4-Hydroxyphenyl)Propanamide Glucuronide (AM5 Glucuronide) diffusion extracellular to periplasm | N-(4-Hydroxyphenyl)Propanamide Glucuronide (AM5 Glucuronide) [extracellular space] <-> N-(4-Hydroxyphenyl)Propanamide Glucuronide (AM5 Glucuronide) [periplasm] | several | - | - | -
Glucuronate transport in via proton symport N-(4-Hydroxyphenyl)Propanamide Glucuronide (AM5 Glucuronide), periplasmatic | N-(4-Hydroxyphenyl)Propanamide Glucuronide (AM5 Glucuronide) [periplasm] + H+ [periplasm] -> N-(4-Hydroxyphenyl)Propanamide Glucuronide (AM5 Glucuronide) [cytosol] + H+ [cytosol] | several | - | - | -
beta-glucuronidase reaction product export N-(4-Hydroxyphenyl)Propanamide (AM5), periplasmatic | N-(4-Hydroxyphenyl)Propanamide (AM5) [cytosol] -> N-(4-Hydroxyphenyl)Propanamide (AM5) [periplasm] | several | - | - | -
N-(4-Hydroxyphenyl)Propanamide (AM5) diffusion extracellular to periplasm | N-(4-Hydroxyphenyl)Propanamide (AM5) [extracellular space] <-> N-(4-Hydroxyphenyl)Propanamide (AM5) [periplasm] | several | - | - | -
Desmethylnoralfentanil Glucuronide (AM6 Glucuronide) diffusion extracellular to periplasm | Desmethylnoralfentanil Glucuronide (AM6 Glucuronide) [extracellular space] <-> Desmethylnoralfentanil Glucuronide (AM6 Glucuronide) [periplasm] | several | - | - | -
Glucuronate transport in via proton symport Desmethylnoralfentanil Glucuronide (AM6 Glucuronide), periplasmatic | Desmethylnoralfentanil Glucuronide (AM6 Glucuronide) [periplasm] + H+ [periplasm] -> Desmethylnoralfentanil Glucuronide (AM6 Glucuronide) [cytosol] + H+ [cytosol] | several | - | - | -
beta-glucuronidase reaction product export Desmethylnoralfentanil (AM6), periplasmatic | Desmethylnoralfentanil (AM6) [cytosol] -> Desmethylnoralfentanil (AM6) [periplasm] | several | - | - | -
Desmethylnoralfentanil (AM6) diffusion extracellular to periplasm | Desmethylnoralfentanil (AM6) [extracellular space] <-> Desmethylnoralfentanil (AM6) [periplasm] | several | - | - | -
Carboxylamiodarone Glucuronide (M19) diffusion extracellular to periplasm | Carboxylamiodarone Glucuronide (M19) [extracellular space] <-> Carboxylamiodarone Glucuronide (M19) [periplasm] | several | - | - | -
Glucuronate transport in via proton symport Carboxylamiodarone Glucuronide (M19), periplasmatic | Carboxylamiodarone Glucuronide (M19) [periplasm] + H+ [periplasm] -> Carboxylamiodarone Glucuronide (M19) [cytosol] + H+ [cytosol] | several | - | - | -
beta-glucuronidase reaction product export Carboxylamiodarone (M12), periplasmatic | Carboxylamiodarone (M12) [cytosol] -> Carboxylamiodarone (M12) [periplasm] | several | - | - | -
Carboxylamiodarone (M12) diffusion extracellular to periplasm | Carboxylamiodarone (M12) [extracellular space] <-> Carboxylamiodarone (M12) [periplasm] | several | - | - | -
Amiodarone Glucuronide (M16) diffusion extracellular to periplasm | Amiodarone Glucuronide (M16) [extracellular space] <-> Amiodarone Glucuronide (M16) [periplasm] | several | - | - | -
Glucuronate transport in via proton symport Amiodarone Glucuronide (M16), periplasmatic | Amiodarone Glucuronide (M16) [periplasm] + H+ [periplasm] -> Amiodarone Glucuronide (M16) [cytosol] + H+ [cytosol] | several | - | - | -
beta-glucuronidase reaction product export Amiodarone, periplasmatic | Amiodarone [cytosol] -> Amiodarone [periplasm] | several | - | - | -
Amiodarone diffusion extracellular to periplasm | Amiodarone [extracellular space] <-> Amiodarone [periplasm] | several | - | - | -
Amantadine M6 Glucuronide diffusion extracellular to periplasm | Amantadine M6 Glucuronide [extracellular space] <-> Amantadine M6 Glucuronide [periplasm] | several | - | - | -
Glucuronate transport in via proton symport Amantadine M6 Glucuronide, periplasmatic | Amantadine M6 Glucuronide [periplasm] + H+ [periplasm] -> Amantadine M6 Glucuronide [cytosol] + H+ [cytosol] | several | - | - | -
beta-glucuronidase reaction product export Oxidation Product Of M3 M6, periplasmatic | Oxidation Product Of M3 M6 [cytosol] -> Oxidation Product Of M3 M6 [periplasm] | several | - | - | -
Oxidation Product Of M3 M6 diffusion extracellular to periplasm | Oxidation Product Of M3 M6 [extracellular space] <-> Oxidation Product Of M3 M6 [periplasm] | several | - | - | -
4-Aminobenzoylglycine Glucuronide diffusion extracellular to periplasm | 4-Aminobenzoylglycine Glucuronide [extracellular space] <-> 4-Aminobenzoylglycine Glucuronide [periplasm] | several | - | - | -
Glucuronate transport in via proton symport 4-Aminobenzoylglycine Glucuronide, periplasmatic | 4-Aminobenzoylglycine Glucuronide [periplasm] + H+ [periplasm] -> 4-Aminobenzoylglycine Glucuronide [cytosol] + H+ [cytosol] | several | - | - | -
beta-glucuronidase reaction product export 4-Aminobenzoylglycine, periplasmatic | 4-Aminobenzoylglycine [cytosol] -> 4-Aminobenzoylglycine [periplasm] | several | - | - | -
4-Aminobenzoylglycine diffusion extracellular to periplasm | 4-Aminobenzoylglycine [extracellular space] <-> 4-Aminobenzoylglycine [periplasm] | several | - | - | -
7-Amino Nitrozepam diffusion extracellular to periplasm | 7-Amino Nitrozepam [extracellular space] <-> 7-Amino Nitrozepam [periplasm] | several | - | - | -
L-arabinose diffusion extracellular to periplasm | L-arabinose [extracellular space] <-> L-arabinose [periplasm] | several | - | - | -
L-arabinose transport via ABC system, periplasmatic | L-arabinose [periplasm] + ATP [cytosol] + H2O [cytosol] -> ADP [cytosol] + L-arabinose [cytosol] + H+ [cytosol] + phosphate [cytosol] | several | 3.6.3.17 | - | -
Arbutin diffusion extracellular to periplasm | Arbutin [extracellular space] <-> Arbutin [periplasm] | several | - | - | -
arbutin transport via PEP:Pyr PTS, periplasmatic | Arbutin [periplasm] + Phosphoenolpyruvate [cytosol] -> Arbutin 6-phosphate [cytosol] + Pyruvate [cytosol] | several | - | - | -
L-arginine diffusion extracellular to periplasm | L-arginine [extracellular space] <-> L-arginine [periplasm] | several | - | - | -
Y+Lat2 Utilized Transport, periplasmatic | L-arginine [periplasm] + Ornithine [cytosol] <-> L-arginine [cytosol] + Ornithine [periplasm] | several | - | - | -
ornithine transport via ABC system, periplasmatic | ATP [cytosol] + H2O [cytosol] + Ornithine [periplasm] -> ADP [cytosol] + H+ [cytosol] + Ornithine [cytosol] + phosphate [cytosol] | several | 3.6.3.21 | - | -
putrescine/ornithine antiporter, periplasmatic | Ornithine [cytosol] + Putrescine [periplasm] <-> Ornithine [periplasm] + Putrescine [cytosol] | several | - | - | -
Ornithine diffusion extracellular to periplasm | Ornithine [extracellular space] <-> Ornithine [periplasm] | several | - | - | -
putrescine excretion (cytosol to extracellular), periplasmatic | Putrescine [cytosol] -> Putrescine [periplasm] | several | - | - | -
Putrescine-ABC transport, periplasmatic | ATP [cytosol] + H2O [cytosol] + Putrescine [periplasm] -> ADP [cytosol] + H+ [cytosol] + phosphate [cytosol] + Putrescine [cytosol] | several | 3.6.3.31 | - | -
putrescine transport in via proton symport, periplasmatic | H+ [periplasm] + Putrescine [periplasm] -> H+ [cytosol] + Putrescine [cytosol] | several | - | - | -
Putrescine diffusion extracellular to periplasm | Putrescine [extracellular space] <-> Putrescine [periplasm] | several | - | - | -
L-asparagine diffusion extracellular to periplasm | L-asparagine [extracellular space] <-> L-asparagine [periplasm] | several | - | - | -
L-asparagine reversible transport via proton symport, periplasmatic | L-asparagine [periplasm] + H+ [periplasm] <-> L-asparagine [cytosol] + H+ [cytosol] | several | - | - | -
arsenite diffusion extracellular to periplasm | arsenite [extracellular space] <-> arsenite [periplasm] | several | - | - | -
arsenite transport via diffusion, periplasmatic | arsenite [periplasm] <-> arsenite [cytosol] | several | - | - | -
arsenate diffusion extracellular to periplasm | arsenate [extracellular space] <-> arsenate [periplasm] | several | - | - | -
Arsenate transport via permease, periplasmatic | arsenate [periplasm] <-> arsenate [cytosol] | several | - | - | -
L-aspartate diffusion extracellular to periplasm | L-aspartate [extracellular space] <-> L-aspartate [periplasm] | several | - | - | -
L-aspartate transport via ABC system, periplasmatic | L-aspartate [periplasm] + ATP [cytosol] + H2O [cytosol] -> ADP [cytosol] + L-aspartate [cytosol] + H+ [cytosol] + phosphate [cytosol] | several | 3.6.3.21 | - | -
Aspartate transport via proton symport (2 H) irreversible, periplasmatic | L-aspartate [periplasm] + 2 H+ [periplasm] -> L-aspartate [cytosol] + 2 H+ [cytosol] | several | - | - | -
L-asparate transport via proton symport (3 H), periplasmatic | L-aspartate [periplasm] + 3 H+ [periplasm] -> L-aspartate [cytosol] + 3 H+ [cytosol] | several | - | - | -
beta-glucuronidase reaction product export atorvastatin-acid, periplasmatic | atorvastatin-acid [cytosol] -> atorvastatin-acid [periplasm] | several | - | - | -
atorvastatin-acid diffusion extracellular to periplasm | atorvastatin-acid [extracellular space] <-> atorvastatin-acid [periplasm] | several | - | - | -
atorvastatin-acyl-glucuronide / G2 diffusion extracellular to periplasm | atorvastatin-acyl-glucuronide / G2 [extracellular space] <-> atorvastatin-acyl-glucuronide / G2 [periplasm] | several | - | - | -
Glucuronate transport in via proton symport atorvastatin-acyl-glucuronide / G2, periplasmatic | atorvastatin-acyl-glucuronide / G2 [periplasm] + H+ [periplasm] -> atorvastatin-acyl-glucuronide / G2 [cytosol] + H+ [cytosol] | several | - | - | -
atorvastatin-ether-glucuronide -G1 diffusion extracellular to periplasm | atorvastatin-ether-glucuronide -G1 [extracellular space] <-> atorvastatin-ether-glucuronide -G1 [periplasm] | several | - | - | -
Glucuronate transport in via proton symport atorvastatin-ether-glucuronide -G1, periplasmatic | atorvastatin-ether-glucuronide -G1 [periplasm] + H+ [periplasm] -> atorvastatin-ether-glucuronide -G1 [cytosol] + H+ [cytosol] | several | - | - | -
atorvastatin-lactone-ether-glucuronide / G3 diffusion extracellular to periplasm | atorvastatin-lactone-ether-glucuronide / G3 [extracellular space] <-> atorvastatin-lactone-ether-glucuronide / G3 [periplasm] | several | - | - | -
Glucuronate transport in via proton symport atorvastatin-lactone-ether-glucuronide / G3, periplasmatic | atorvastatin-lactone-ether-glucuronide / G3 [periplasm] + H+ [periplasm] -> atorvastatin-lactone-ether-glucuronide / G3 [cytosol] + H+ [cytosol] | several | - | - | -
beta-glucuronidase reaction product export atorvastatin-lactone, periplasmatic | atorvastatin-lactone [cytosol] -> atorvastatin-lactone [periplasm] | several | - | - | -
atorvastatin-lactone diffusion extracellular to periplasm | atorvastatin-lactone [extracellular space] <-> atorvastatin-lactone [periplasm] | several | - | - | -
Bis-(P-Hydroxy-Phenyl)-Pyridyl-2-Methane Glucuronide diffusion extracellular to periplasm | Bis-(P-Hydroxy-Phenyl)-Pyridyl-2-Methane Glucuronide [extracellular space] <-> Bis-(P-Hydroxy-Phenyl)-Pyridyl-2-Methane Glucuronide [periplasm] | several | - | - | -
Glucuronate transport in via proton symport Bis-(P-Hydroxy-Phenyl)-Pyridyl-2-Methane Glucuronide, periplasmatic | Bis-(P-Hydroxy-Phenyl)-Pyridyl-2-Methane Glucuronide [periplasm] + H+ [periplasm] -> Bis-(P-Hydroxy-Phenyl)-Pyridyl-2-Methane Glucuronide [cytosol] + H+ [cytosol] | several | - | - | -
beta-glucuronidase reaction product export (Bis-(P-Hydroxyphenyl)-Pyridyl-2-Methane, periplasmatic | (Bis-(P-Hydroxyphenyl)-Pyridyl-2-Methane [cytosol] -> (Bis-(P-Hydroxyphenyl)-Pyridyl-2-Methane [periplasm] | several | - | - | -
(Bis-(P-Hydroxyphenyl)-Pyridyl-2-Methane diffusion extracellular to periplasm | (Bis-(P-Hydroxyphenyl)-Pyridyl-2-Methane [extracellular space] <-> (Bis-(P-Hydroxyphenyl)-Pyridyl-2-Methane [periplasm] | several | - | - | -
beta-glucuronidase reaction product export BILR 355, periplasmatic | BILR 355 [cytosol] -> BILR 355 [periplasm] | several | - | - | -
BILR 355 diffusion extracellular to periplasm | BILR 355 [extracellular space] <-> BILR 355 [periplasm] | several | - | - | -
BILR M10 diffusion extracellular to periplasm | BILR M10 [extracellular space] <-> BILR M10 [periplasm] | several | - | - | -
Glucuronate transport in via proton symport BILR M10, periplasmatic | BILR M10 [periplasm] + H+ [periplasm] -> BILR M10 [cytosol] + H+ [cytosol] | several | - | - | -
BILR M12 diffusion extracellular to periplasm | BILR M12 [extracellular space] <-> BILR M12 [periplasm] | several | - | - | -
Glucuronate transport in via proton symport BILR M12, periplasmatic | BILR M12 [periplasm] + H+ [periplasm] -> BILR M12 [cytosol] + H+ [cytosol] | several | - | - | -
beta-glucuronidase reaction product export BILR M14, periplasmatic | BILR M14 [cytosol] -> BILR M14 [periplasm] | several | - | - | -
BILR M14 diffusion extracellular to periplasm | BILR M14 [extracellular space] <-> BILR M14 [periplasm] | several | - | - | -
BILR M15 diffusion extracellular to periplasm | BILR M15 [extracellular space] <-> BILR M15 [periplasm] | several | - | - | -
Glucuronate transport in via proton symport BILR M15, periplasmatic | BILR M15 [periplasm] + H+ [periplasm] -> BILR M15 [cytosol] + H+ [cytosol] | several | - | - | -
BILR M16 diffusion extracellular to periplasm | BILR M16 [extracellular space] <-> BILR M16 [periplasm] | several | - | - | -
Glucuronate transport in via proton symport BILR M16, periplasmatic | BILR M16 [periplasm] + H+ [periplasm] -> BILR M16 [cytosol] + H+ [cytosol] | several | - | - | -
beta-glucuronidase reaction product export BILR M7, periplasmatic | BILR M7 [cytosol] -> BILR M7 [periplasm] | several | - | - | -
BILR M7 diffusion extracellular to periplasm | BILR M7 [extracellular space] <-> BILR M7 [periplasm] | several | - | - | -
Bosentan Glucuronide diffusion extracellular to periplasm | Bosentan Glucuronide [extracellular space] <-> Bosentan Glucuronide [periplasm] | several | - | - | -
Glucuronate transport in via proton symport Bosentan Glucuronide, periplasmatic | Bosentan Glucuronide [periplasm] + H+ [periplasm] -> Bosentan Glucuronide [cytosol] + H+ [cytosol] | several | - | - | -
beta-glucuronidase reaction product export Bosentan, periplasmatic | Bosentan [cytosol] -> Bosentan [periplasm] | several | - | - | -
Bosentan diffusion extracellular to periplasm | Bosentan [extracellular space] <-> Bosentan [periplasm] | several | - | - | -
Biotin diffusion extracellular to periplasm | Biotin [extracellular space] <-> Biotin [periplasm] | several | - | - | -
Biotin uptake via permease (reversible), periplasmatic | Biotin [periplasm] <-> Biotin [cytosol] | several | - | - | -
butanesulfonate diffusion extracellular to periplasm | butanesulfonate [extracellular space] <-> butanesulfonate [periplasm] | several | - | - | -
butanesulfonate transport via ABC system, periplasmatic | ATP [cytosol] + butanesulfonate [periplasm] + H2O [cytosol] -> ADP [cytosol] + butanesulfonate [cytosol] + H+ [cytosol] + phosphate [cytosol] | several | - | - | -
butyrate diffusion extracellular to periplasm | Butyrate [extracellular space] <-> Butyrate [periplasm] | several | - | - | -
Butyrate Transport via Proton Symport, Reversible, periplasmatic | Butyrate [periplasm] + H+ [periplasm] <-> Butyrate [cytosol] + H+ [cytosol] | several | - | - | -
Benzamide transport via proton symport, periplasm | Benzamide [periplasm] + H+ [periplasm] <-> Benzamide [cytosol] + H+ [cytosol] | several | - | - | -
Benzoic Acid Glucuronide diffusion extracellular to periplasm | Benzoic Acid Glucuronide [extracellular space] <-> Benzoic Acid Glucuronide [periplasm] | several | - | - | -
Glucuronate transport in via proton symport Benzoic Acid Glucuronide, periplasmatic | Benzoic Acid Glucuronide [periplasm] + H+ [periplasm] -> Benzoic Acid Glucuronide [cytosol] + H+ [cytosol] | several | - | - | -
beta-glucuronidase reaction product export Benzoate, periplasmatic | benzoate [cytosol] -> benzoate [periplasm] | several | - | - | -
benzoate diffusion extracellular to periplasm | benzoate [extracellular space] <-> benzoate [periplasm] | several | - | - | -
chenodeoxycholate diffusion extracellular to periplasm | chenodeoxycholate [extracellular space] <-> chenodeoxycholate [periplasm] | several | - | - | -
Bile acid transport, chenodeoxycholate, periplasmatic | chenodeoxycholate [periplasm] + H+ [periplasm] <-> chenodeoxycholate [cytosol] + H+ [cytosol] | several | - | - | -
calcium(2+) diffusion extracellular to periplasm | calcium(2+) [extracellular space] <-> calcium(2+) [periplasm] | several | 3.6.3.8 | - | -
Calcium transport via proton antiport, irreversible, periplasmatic | calcium(2+) [periplasm] + H+ [cytosol] -> calcium(2+) [cytosol] + H+ [periplasm] | several | - | - | -
S-carboxy ibuprofen glucuronide diffusion extracellular to periplasm | S-carboxy ibuprofen glucuronide [extracellular space] <-> S-carboxy ibuprofen glucuronide [periplasm] | several | - | - | -
Glucuronate transport in via proton symport (in),S-carboxy ibuprofen glucuronide, periplasmatic | S-carboxy ibuprofen glucuronide [periplasm] + H+ [periplasm] -> S-carboxy ibuprofen glucuronide [cytosol] + H+ [cytosol] | several | - | - | -
beta-glucuronidase reaction product export,S-carboxy ibuprofen, periplasmatic | S-carboxy ibuprofen [cytosol] -> S-carboxy ibuprofen [periplasm] | several | - | - | -
S-carboxy ibuprofen diffusion extracellular to periplasm | S-carboxy ibuprofen [extracellular space] <-> S-carboxy ibuprofen [periplasm] | several | - | - | -
Cob(I)alamin diffusion extracellular to periplasm | Cob(I)alamin [extracellular space] <-> Cob(I)alamin [periplasm] | several | - | - | -
Cob(1)alamin transport via ABC system, periplasmatic | ATP [cytosol] + Cob(I)alamin [periplasm] + H2O [cytosol] -> ADP [cytosol] + Cob(I)alamin [cytosol] + H+ [cytosol] + phosphate [cytosol] | several | 3.6.3.33 | - | -
Cobalamin secretion, periplasmatic | Cob(I)alamin [cytosol] -> Cob(I)alamin [periplasm] | several | - | - | -
Cob(II)alamin diffusion extracellular to periplasm | Cob(II)alamin [extracellular space] <-> Cob(II)alamin [periplasm] | several | - | - | -
Cob(II)alamin transport via ABC system, periplasmatic | ATP [cytosol] + Cob(II)alamin [periplasm] + H2O [cytosol] -> ADP [cytosol] + Cob(II)alamin [cytosol] + H+ [cytosol] + phosphate [cytosol] | several | - | - | -
Carbamazepine Glucuronide diffusion extracellular to periplasm | Carbamazepine Glucuronide [extracellular space] <-> Carbamazepine Glucuronide [periplasm] | several | - | - | -
Glucuronate transport in via proton symport Carbamazepine Glucuronide, periplasmatic | Carbamazepine Glucuronide [periplasm] + H+ [periplasm] -> Carbamazepine Glucuronide [cytosol] + H+ [cytosol] | several | - | - | -
beta-glucuronidase reaction product export Carbamazepine, periplasmatic | Carbamazepine [cytosol] -> Carbamazepine [periplasm] | several | - | - | -
Carbamazepine diffusion extracellular to periplasm | Carbamazepine [extracellular space] <-> Carbamazepine [periplasm] | several | - | - | -
cadmium transport out via ABC system, periplasmatic | ATP [cytosol] + Cadmium [cytosol] + H2O [cytosol] -> ADP [cytosol] + Cadmium [periplasm] + H+ [cytosol] + phosphate [cytosol] | several | - | - | -
Cadmium diffusion extracellular to periplasm | Cadmium [extracellular space] <-> Cadmium [periplasm] | several | - | - | -
CD6168 Glucuronide diffusion extracellular to periplasm | CD6168 Glucuronide [extracellular space] <-> CD6168 Glucuronide [periplasm] | several | - | - | -
Glucuronate transport in via proton symport CD6168 Glucuronide, periplasmatic | CD6168 Glucuronide [periplasm] + H+ [periplasm] -> CD6168 Glucuronide [cytosol] + H+ [cytosol] | several | - | - | -
beta-glucuronidase reaction product export CD6168, periplasmatic | CD6168 [cytosol] -> CD6168 [periplasm] | several | - | - | -
CD6168 diffusion extracellular to periplasm | CD6168 [extracellular space] <-> CD6168 [periplasm] | several | - | - | -
cellobiose diffusion extracellular to periplasm | cellobiose [extracellular space] <-> cellobiose [periplasm] | several | - | - | -
cellobiose transport via PEPPyr PTS, periplasmatic | cellobiose [periplasm] + Phosphoenolpyruvate [cytosol] -> 6-Phospho-beta-D-glucosyl-(1,4)-D-glucose [cytosol] + Pyruvate [cytosol] | several | - | - | -
L-cysteinylglycine diffusion extracellular to periplasm | L-cysteinylglycine [extracellular space] <-> L-cysteinylglycine [periplasm] | several | - | - | -
L-cysteinylglycine transport via ABC system, periplasmatic | ATP [cytosol] + L-cysteinylglycine [periplasm] + H2O [cytosol] -> ADP [cytosol] + L-cysteinylglycine [cytosol] + H+ [cytosol] + phosphate [cytosol] | several | - | - | -
Chloramphenicol 3-Glucuronide diffusion extracellular to periplasm | Chloramphenicol 3-Glucuronide [extracellular space] <-> Chloramphenicol 3-Glucuronide [periplasm] | several | - | - | -
Glucuronate transport in via proton symport Chloramphenicol 3-Glucuronide, periplasmatic | Chloramphenicol 3-Glucuronide [periplasm] + H+ [periplasm] -> Chloramphenicol 3-Glucuronide [cytosol] + H+ [cytosol] | several | - | - | -
beta-glucuronidase reaction product export Chloramphenicol, periplasmatic | Chloramphenicol [cytosol] -> Chloramphenicol [periplasm] | several | - | - | -
Chloramphenicol diffusion extracellular to periplasm | Chloramphenicol [extracellular space] <-> Chloramphenicol [periplasm] | several | - | - | -
Cholate diffusion extracellular to periplasm | Cholate [extracellular space] <-> Cholate [periplasm] | several | - | - | -
Bile acid transport, cholate, periplasmatic | Cholate [periplasm] + H+ [periplasm] <-> Cholate [cytosol] + H+ [cytosol] | several | - | - | -
Choline diffusion extracellular to periplasm | Choline [extracellular space] <-> Choline [periplasm] | several | - | - | -
choline transport via proton symport, reversible, periplasmatic | Choline [periplasm] + H+ [periplasm] <-> Choline [cytosol] + H+ [cytosol] | several | - | - | -
Citrate diffusion extracellular to periplasm | Citrate [extracellular space] <-> Citrate [periplasm] | several | - | - | -
Citrate transport via succinate antiport, periplasmatic | Citrate [periplasm] + Succinate [cytosol] <-> Citrate [cytosol] + Succinate [periplasm] | several | - | - | -
succinate transport via proton symport (2 H), periplasmatic | 2 H+ [periplasm] + Succinate [periplasm] -> 2 H+ [cytosol] + Succinate [cytosol] | several | - | - | -
Succinate transport via diffusion, periplasmatic | Succinate [cytosol] <-> Succinate [periplasm] | several | - | - | -
Succintate transport via proton symport (3 H), periplasmatic | 3 H+ [periplasm] + Succinate [periplasm] -> 3 H+ [cytosol] + Succinate [cytosol] | several | - | - | -
Succinate diffusion extracellular to periplasm | Succinate [extracellular space] <-> Succinate [periplasm] | several | - | - | -
Carboxycelecoxib Glucuronide diffusion extracellular to periplasm | Carboxycelecoxib Glucuronide [extracellular space] <-> Carboxycelecoxib Glucuronide [periplasm] | several | - | - | -
Glucuronate transport in via proton symport Carboxycelecoxib Glucuronide, periplasmatic | Carboxycelecoxib Glucuronide [periplasm] + H+ [periplasm] -> Carboxycelecoxib Glucuronide [cytosol] + H+ [cytosol] | several | - | - | -
beta-glucuronidase reaction product export Carboxycelecoxib, periplasmatic | Carboxycelecoxib [cytosol] -> Carboxycelecoxib [periplasm] | several | - | - | -
Carboxycelecoxib diffusion extracellular to periplasm | Carboxycelecoxib [extracellular space] <-> Carboxycelecoxib [periplasm] | several | - | - | -
Celecoxib Glucuronide diffusion extracellular to periplasm | Celecoxib Glucuronide [extracellular space] <-> Celecoxib Glucuronide [periplasm] | several | - | - | -
Glucuronate transport in via proton symport Celecoxib Glucuronide, periplasmatic | Celecoxib Glucuronide [periplasm] + H+ [periplasm] -> Celecoxib Glucuronide [cytosol] + H+ [cytosol] | several | - | - | -
beta-glucuronidase reaction product export Celecoxib, periplasmatic | Celecoxib [cytosol] -> Celecoxib [periplasm] | several | - | - | -
Celecoxib diffusion extracellular to periplasm | Celecoxib [extracellular space] <-> Celecoxib [periplasm] | several | - | - | -
beta-glucuronidase reaction product export Clopidogrel Carboxylic Acid, periplasmatic | Clopidogrel Carboxylic Acid [cytosol] -> Clopidogrel Carboxylic Acid [periplasm] | several | - | - | -
Clopidogrel Carboxylic Acid diffusion extracellular to periplasm | Clopidogrel Carboxylic Acid [extracellular space] <-> Clopidogrel Carboxylic Acid [periplasm] | several | - | - | -
Clopidogrel Acyl-Beta-D-Glucuronide diffusion extracellular to periplasm | Clopidogrel Acyl-Beta-D-Glucuronide [extracellular space] <-> Clopidogrel Acyl-Beta-D-Glucuronide [periplasm] | several | - | - | -
Glucuronate transport in via proton symport Clopidogrel Acyl-Beta-D-Glucuronide, periplasmatic | Clopidogrel Acyl-Beta-D-Glucuronide [periplasm] + H+ [periplasm] -> Clopidogrel Acyl-Beta-D-Glucuronide [cytosol] + H+ [cytosol] | several | - | - | -
Chloride diffusion extracellular to periplasm | Chloride [extracellular space] <-> Chloride [periplasm] | several | - | - | -
Major Facilitator(MFS) TCDB:2.A.1.14.6, periplasmatic | Chloride [periplasm] <-> Chloride [cytosol] | several | - | - | -
carbon dioxide diffusion extracellular to periplasm | CO2 [extracellular space] <-> CO2 [periplasm] | several | - | - | -
CO2 Transporter via Diffusion, periplasmatic | CO2 [periplasm] <-> CO2 [cytosol] | several | - | - | -
Co2+ diffusion extracellular to periplasm | Co2+ [extracellular space] <-> Co2+ [periplasm] | several | - | - | -
cobalt transport in/out via permease (no H+), periplasmatic | Co2+ [cytosol] <-> Co2+ [periplasm] | several | - | - | -
L-Carnitine diffusion extracellular to periplasm | L-Carnitine [extracellular space] <-> L-Carnitine [periplasm] | several | - | - | -
Carnitine/butyrobetaine antiporter, periplasmatic | L-Carnitine [periplasm] + gamma-butyrobetaine [cytosol] <-> L-Carnitine [cytosol] + gamma-butyrobetaine [periplasm] | several | - | - | -
gamma-butyrobetaine diffusion extracellular to periplasm | gamma-butyrobetaine [extracellular space] <-> gamma-butyrobetaine [periplasm] | several | - | - | -
beta-glucuronidase reaction product export cerivastatin-M1, periplasmatic | cerivastatin-M1 [cytosol] -> cerivastatin-M1 [periplasm] | several | - | - | -
cerivastatin-M1 diffusion extracellular to periplasm | cerivastatin-M1 [extracellular space] <-> cerivastatin-M1 [periplasm] | several | - | - | -
beta-glucuronidase reaction product export cerivastatin-M23, periplasmatic | cerivastatin-M23 [cytosol] -> cerivastatin-M23 [periplasm] | several | - | - | -
cerivastatin-M23 diffusion extracellular to periplasm | cerivastatin-M23 [extracellular space] <-> cerivastatin-M23 [periplasm] | several | - | - | -
cytosine diffusion extracellular to periplasm | cytosine [extracellular space] <-> cytosine [periplasm] | several | - | - | -
cytosine transport in via proton symport, periplasmatic | cytosine [periplasm] + H+ [periplasm] -> cytosine [cytosol] + H+ [cytosol] | several | - | - | -
crotonobetaine diffusion extracellular to periplasm | crotonobetaine [extracellular space] <-> crotonobetaine [periplasm] | several | - | - | -
Crotonobetaine transport, periplasmatic | crotonobetaine [cytosol] -> crotonobetaine [periplasm] | several | - | - | -
Cu2+ diffusion extracellular to periplasm | Cu2+ [extracellular space] <-> Cu2+ [periplasm] | several | - | - | -
Copper transport via ABC system, periplasmatic | ATP [cytosol] + Cu2+ [periplasm] + H2O [cytosol] -> ADP [cytosol] + Cu2+ [cytosol] + H+ [cytosol] + phosphate [cytosol] | several | - | - | -
Copper export via ATPase, periplasmatic | ATP [cytosol] + Cu2+ [cytosol] + H2O [cytosol] -> ADP [cytosol] + Cu2+ [periplasm] + H+ [cytosol] + phosphate [cytosol] | several | - | - | -

Subsystem: Transport, periplasmatic